Cardiolipin Biosynthesis CL(i-12:0/i-12:0/a-13:0/i-19:0) (SMP0051093, PW052001)

Organism: Homo sapiens
Category: Disease

Reactions
1. NADH + Dihydroxyacetone phosphate + Hydrogen Ion => NAD + Glycerol 3-phosphate; catalysed by Glycerol-3-phosphate dehydrogenase [NAD(+)], cytoplasmic (GPD1)
2. Isododecanoyl-CoA + Glycerol 3-phosphate => Coenzyme A + LPA(i-12:0/0:0); catalysed by Glycerol-3-phosphate acyltransferase 1, mitochondrial (GPAM)
3. LPA(i-12:0/0:0) + Isododecanoyl-CoA => Coenzyme A + PA(i-12:0/i-12:0); catalysed by 1-acyl-sn-glycerol-3-phosphate acyltransferase epsilon (AGPAT5)
4. PA(i-12:0/i-12:0) + Cytidine triphosphate => Pyrophosphate + CDP-DG(i-12:0/i-12:0); catalysed by Phosphatidate cytidylyltransferase 2 (CDS2); EC 2.7.7.41
5. CDP-DG(i-12:0/i-12:0) + Glycerol 3-phosphate => Cytidine monophosphate + PGP(i-12:0/i-12:0); catalysed by CDP-diacylglycerol--glycerol-3-phosphate 3-phosphatidyltransferase, mitochondrial (PGS1); EC 2.7.8.5
6. Water + PGP(i-12:0/i-12:0) => PG(i-12:0/i-12:0) + Phosphate; catalysed by Phosphatidylglycerophosphatase and protein-tyrosine phosphatase 1 (PTPMT1)
7. PG(i-12:0/i-12:0) + CDP-DG(a-13:0/i-19:0) => Cytidine monophosphate + CL(i-12:0/i-12:0/a-13:0/i-19:0); catalysed by Cardiolipin synthase (CRLS1)

Linked pathways
Glycolysis via Dihydroxyacetone phosphate

Proteins
Phosphatidate cytidylyltransferase 2 (CDS2, O95674); Cardiolipin synthase (CRLS1, Q9UJA2); CDP-diacylglycerol--glycerol-3-phosphate 3-phosphatidyltransferase, mitochondrial (PGS1, Q32NB8); Glycerol-3-phosphate acyltransferase 1, mitochondrial (GPAM, Q9HCL2); Glycerol-3-phosphate dehydrogenase [NAD(+)], cytoplasmic (GPD1, P21695); Phosphatidylglycerophosphatase and protein-tyrosine phosphatase 1 (PTPMT1, Q8WUK0); 1-acyl-sn-glycerol-3-phosphate acyltransferase epsilon (AGPAT5, Q9NUQ2)

Metabolites
CDP-DG(a-13:0/i-19:0); CDP-DG(i-12:0/i-12:0); CL(i-12:0/i-12:0/a-13:0/i-19:0); Coenzyme A; Cytidine monophosphate; Cytidine triphosphate; Dihydroxyacetone phosphate; Glycerol 3-phosphate; Hydrogen Ion; Isododecanoyl-CoA; LPA(i-12:0/0:0); NAD; NADH; PA(i-12:0/i-12:0); PG(i-12:0/i-12:0); PGP(i-12:0/i-12:0); Phosphate; Pyrophosphate; Water

Description
Cardiolipin (CL) is an important component of the inner mitochondrial membrane where it constitutes about 20% of the total lipid composition. It is essential for the optimal function of numerous enzymes that are involved in mitochondrial energy metabolism. (Wikipedia) Cardiolipin biosynthesis occurs mainly in the mitochondria, but there also exists an alternative synthesis route for CDP-diacylglycerol that takes place in the endoplasmic reticulum. This second route may supplement this pathway. All membrane-localized enzymes are coloured dark green in the image. First, dihydroxyacetone phosphate (or glycerone phosphate) from glycolysis is used by the cytosolic enzyme glycerol-3-phosphate dehydrogenase [NAD(+)] to synthesize sn-glycerol 3-phosphate. Second, the mitochondrial outer membrane enzyme glycerol-3-phosphate acyltransferase esterifies an acyl-group to the sn-1 position of sn-glycerol 3-phosphate to form 1-acyl-sn-glycerol 3-phosphate (lysophosphatidic acid or LPA). Third, the enzyme 1-acyl-sn-glycerol-3-phosphate acyltransferase converts LPA into phosphatidic acid (PA or 1,2-diacyl-sn-glycerol 3-phosphate) by esterifying an acyl-group to the sn-2 position of the glycerol backbone. PA is then transferred to the inner mitochondrial membrane to continue cardiolipin synthesis. Fourth, magnesium-dependent phosphatidate cytidylyltransferase catalyzes the conversion of PA into CDP-diacylglycerol. Fifth, CDP-diacylglycerol--glycerol-3-phosphate 3-phosphatidyltransferase synthesizes phosphatidylglycerophosphate (PGP). Sixth, phosphatidylglycerophosphatase and protein-tyrosine phosphatase dephosphorylates PGP to form phosphatidylglycerol (PG). Last, cardiolipin synthase catalyzes the synthesis of cardiolipin by transferring a phosphatidyl group from a second CDP-diacylglycerol to PG. It requires a divalent metal cation cofactor. Newly synthesized cardiolipins undergo remodeling, a process carried out by the enzyme tafazzin. A mutated tafazzin gene disrupts this post-synthetic remodeling and causes Barth syndrome (BTHS), an X-linked human disease (PMID: 16973164). BTHS patients seem to lack acyl specificity and consequently, many potential cardiolipin species can exist (PMID: 16226238).

References
PMID 16678169, PMID 21173190, PMID 22409430, PMID 18238778, PMID 16460752, PMID 24549054, PMID 7772607, PMID 14702039, PMID 17974005